Path2Models BMID000000140837: Benzoxazinoid biosynthesis
Organism: Brucella abortus (strain S19)
1 reaction and 3 genes.
The model assigns no subsystems; reactions are grouped by the KEGG pathway of their KEGG reaction, so a group may be only a fragment of its pathway. Arrows are two-way because the pipeline did not curate directions.

1. (1S,2R)-1-C-(indol-3-yl)glycerol 3-phosphate D-glyceraldehyde-3-phosphate-lyase, EC 4.1.2.8, 4.2.1.20
   indole + D-glyceraldehyde 3-phosphate <=> (1S,2R)-1-C-(indol-3-yl)glycerol 3-phosphate(2-)  (intracellular)
   Genes: BAbS19_I19730 or MetaCyc_GHI6_1982_MONOMER or MetaCyc_GHI6_1984_MONOMER

Genes: BAbS19_I19730, MetaCyc_GHI6_1982_MONOMER, MetaCyc_GHI6_1984_MONOMER